Pathway: Metabolic pathways - Photorhabdus laumondii subsp. laumondii TTO1 (part 7 of 9)
KEGG pathway plu01100
Organism: Photorhabdus laumondii subsp. laumondii TTO1 (Prokaryotes > Bacteria > Enterobacteria > Photorhabdus)
The steps and any description are KEGG's general ones. This genome's genes are matched to them by orthology.

[Further reactions]
* L-erythro-4-Hydroxyglutamate <=> L-4-Hydroxyglutamate semialdehyde. L-erythro-4-Hydroxyglutamate + NADH + H+ <=> L-4-Hydroxyglutamate semialdehyde + NAD+ + H2O (R05051, EC 1.2.1.88). Catalysed by RHH-type transcriptional regulator, proline utilization regulon repressor / proline dehydrogenase / delta 1-pyrroline-5-carboxylate dehydrogenase: putA.
* Glyoxylate <=> Glycolate. Glycolate + Acceptor <=> Glyoxylate + Reduced acceptor (R00476, EC 1.1.99.14). Catalysed by glycolate dehydrogenase FAD-linked subunit: unnamed protein product.
* Pyridoxine <=> Pyridoxine phosphate. ATP + Pyridoxine <=> ADP + Pyridoxine phosphate (R01909, EC 2.7.1.35). Catalysed by pyridoxine kinase: pdxY (plu2595).
* Glycine <=> L-2-Amino-3-oxobutanoic acid. Acetyl-CoA + Glycine <=> CoA + L-2-Amino-3-oxobutanoic acid (R00371, EC 2.3.1.29). Catalysed by glycine C-acetyltransferase: kbl (plu4846).
* L-Threonine <=> L-2-Amino-3-oxobutanoic acid. L-Threonine + NAD+ <=> L-2-Amino-3-oxobutanoic acid + NADH + H+ (R01465, EC 1.1.1.103). Catalysed by threonine 3-dehydrogenase: tdh (plu4845).
* alpha-Aminopropiononitrile <=> Alanine. alpha-Aminopropiononitrile + 2 H2O <=> Alanine + Ammonia (R03542, EC 3.5.5.1). Catalysed by nitrilase: unnamed protein product (plu1231).
* gamma-Amino-gamma-cyanobutanoate <=> Glutamate. gamma-Amino-gamma-cyanobutanoate + 2 H2O <=> Glutamate + Ammonia (R01887, EC 3.5.5.1). Catalysed by nitrilase: unnamed protein product.
* Acetate <=> Acetyl adenylate. ATP + Acetate <=> Diphosphate + Acetyl adenylate (R00316, EC 6.2.1.1). Catalysed by acetyl-CoA synthetase: acs.
* Acetyl adenylate <=> Acetyl-CoA. Acetyl adenylate + CoA <=> AMP + Acetyl-CoA (R00236, EC 6.2.1.1). Catalysed by acetyl-CoA synthetase: acs.
* Acetaldehyde <=> Acetate. Acetaldehyde + NAD+ + H2O <=> Acetate + NADH + H+ (R00710, EC 1.2.1.3). Catalysed by aldehyde dehydrogenase (NAD+): unnamed protein product, aldB.
* Acetyl phosphate <=> Acetate. Acetyl phosphate + H2O <=> Acetate + Orthophosphate (R00317, EC 3.6.1.7). Catalysed by acylphosphatase: unnamed protein product (plu1785).
* Pyruvate <=> Acetyl-CoA. Pyruvate + CoA + NAD+ <=> Acetyl-CoA + CO2 + NADH + H+ (R00209, EC 1.2.1.104). Catalysed by pyruvate dehydrogenase E1 component: aceE (plu3623); dihydrolipoyl dehydrogenase: lpdA; pyruvate dehydrogenase E2 component (dihydrolipoyllysine-residue acetyltransferase): aceF (plu3622).
* Pyruvate <=> Acetyl-CoA. Acetyl-CoA + Formate <=> CoA + Pyruvate (R00212, EC 2.3.1.54). Catalysed by formate C-acetyltransferase: pflB (plu1613).
* Pyruvate <=> (R)-Lactate. (R)-Lactate + NAD+ <=> Pyruvate + NADH + H+ (R00704, EC 1.1.1.28). Catalysed by D-lactate dehydrogenase (quinone): dld (plu2848); D-lactate dehydrogenase: ldhA (plu2145).
* Pyruvate <=> L-Cysteine. L-Cysteine + H2O <=> Hydrogen sulfide + Pyruvate + Ammonia (R00782, EC 4.4.1.1, 4.4.1.13). Catalysed by cystathionine gamma-lyase: unnamed protein product; cysteine-S-conjugate beta-lyase: metC; cysteine-S-conjugate beta-lyase: unnamed protein product.
* L-Cystine <=> Thiocysteine. L-Cystine + H2O <=> Pyruvate + Ammonia + Thiocysteine (R02408, EC 4.4.1.1, 4.4.1.13). Catalysed by cystathionine gamma-lyase: unnamed protein product; cysteine-S-conjugate beta-lyase: metC; cysteine-S-conjugate beta-lyase: unnamed protein product.
* L-Cysteate <=> 3-Sulfopyruvate. L-Cysteate + 2-Oxoglutarate <=> 3-Sulfopyruvate + L-Glutamate (R02433, EC 2.6.1.1). Catalysed by aspartate aminotransferase: aspC.
* D-Alanine <=> D-Alanyl-D-alanine. ATP + 2 D-Alanine <=> ADP + Orthophosphate + D-Alanyl-D-alanine (R01150, EC 6.3.2.4). Catalysed by D-alanine-D-alanine ligase: ddl (plu3652).
* D-Alanine <=> O-D-Alanyl-poly(ribitol phosphate). ATP + D-Alanine + Poly(ribitol phosphate) <=> AMP + Diphosphate + O-D-Alanyl-poly(ribitol phosphate) (R02718, EC 6.1.1.13). Catalysed by D-alanine--poly(phosphoribitol) ligase subunit 1: dltA (plu4384); D-alanine--poly(phosphoribitol) ligase subunit 2: dltC (plu4381).
* Pyruvate <=> Mercaptopyruvate. Mercaptopyruvate + Thioredoxin <=> Hydrogen sulfide + Pyruvate + Thioredoxin disulfide (R03105, EC 2.8.1.2). Catalysed by thiosulfate/3-mercaptopyruvate sulfurtransferase: sseA (plu1522).
* 3-Sulfinylpyruvate <=> 3-Sulfino-L-alanine. 3-Sulfino-L-alanine + 2-Oxoglutarate <=> 3-Sulfinylpyruvate + L-Glutamate (R02619, EC 2.6.1.1). Catalysed by aspartate aminotransferase: aspC.
* L-Cysteine + [Enzyme]-cysteine <=> [Enzyme]-S-sulfanylcysteine. [Enzyme]-cysteine + L-Cysteine <=> [Enzyme]-S-sulfanylcysteine + L-Alanine (R07460, EC 2.8.1.7). Catalysed by cysteine desulfurase: unnamed protein product (plu0915), unnamed protein product (plu3103), iscS (plu3283), unnamed protein product (plu4674).
* Pyruvate <=> (R)-Lactate. (R)-Lactate + Quinone <=> Pyruvate + Hydroquinone (R11591, EC 1.1.5.12). Catalysed by D-lactate dehydrogenase (quinone): dld.
* Mercaptopyruvate <=> L-Cysteine. L-Cysteine + 2-Oxoglutarate <=> Mercaptopyruvate + Glutamate (R00896, EC 2.6.1.1). Catalysed by aspartate aminotransferase: aspC.
* Phosphoenolpyruvate <=> Pyruvate. Nucleoside triphosphate + Pyruvate <=> NDP + Phosphoenolpyruvate (R02320, EC 2.7.1.40). Catalysed by pyruvate kinase: pykA, pykF.
* Oxaloacetate <=> L-Aspartate. L-Aspartate + H2O + Oxygen <=> Oxaloacetate + Ammonia + Hydrogen peroxide (R00357, EC 1.4.3.16). Catalysed by L-aspartate oxidase: nadB.
* L-Threonine <=> L-Threonine O-3-phosphate. L-Threonine + ATP <=> L-Threonine O-3-phosphate + ADP (R06531, EC 2.7.1.177). Catalysed by L-threonine kinase: unnamed protein product (plu2966).
* L-Threonine O-3-phosphate <=> D-1-Aminopropan-2-ol O-phosphate. L-Threonine O-3-phosphate <=> D-1-Aminopropan-2-ol O-phosphate + CO2 (R06530, EC 4.1.1.81). Catalysed by threonine-phosphate decarboxylase: cobD (plu2967).
* 2-Oxoglutarate <=> Succinyl-CoA. 2-Oxoglutarate + CoA + NAD+ <=> Succinyl-CoA + CO2 + NADH + H+ (R08549, EC 1.2.1.105). Catalysed by 2-oxoglutarate dehydrogenase E1 component: sucA; dihydrolipoyl dehydrogenase: lpdA; 2-oxoglutarate dehydrogenase E2 component (dihydrolipoamide succinyltransferase): sucB.
* D-Glutamate <=> D-Glutamine. D-Glutamine + H2O <=> D-Glutamate + Ammonia (R01579, EC 3.5.1.2). Catalysed by glutaminase: unnamed protein product.
* Succinate semialdehyde <=> 2,4-Dihydroxyhept-2-enedioate. Succinate semialdehyde + Pyruvate <=> 2,4-Dihydroxyhept-2-enedioate (R01647, EC 4.1.2.52). Catalysed by 4-hydroxy-2-oxoheptanedioate aldolase: hpaI (plu0982).
* 2-Hydroxy-2,4-pentadienoate <=> 2-Hydroxy-6-oxonona-2,4-diene-1,9-dioate. 2-Hydroxy-2,4-pentadienoate + Succinate <=> 2-Hydroxy-6-oxonona-2,4-diene-1,9-dioate + H2O (R02603, EC 3.7.1.14). Catalysed by 2-hydroxy-6-oxonona-2,4-dienedioate hydrolase: unnamed protein product.
* 2-Methylpropanoyl-CoA <=> 2-Methylprop-2-enoyl-CoA. 2-Methylpropanoyl-CoA + Acceptor <=> 2-Methylprop-2-enoyl-CoA + Reduced acceptor (R02661, EC 1.3.8.7). Catalysed by acyl-CoA dehydrogenase: unnamed protein product.
* 2-Methylprop-2-enoyl-CoA <=> (S)-3-Hydroxyisobutyryl-CoA. 2-Methylprop-2-enoyl-CoA + H2O <=> (S)-3-Hydroxyisobutyryl-CoA (R04224, EC 4.2.1.17). Catalysed by 3-hydroxyacyl-CoA dehydrogenase / enoyl-CoA hydratase / 3-hydroxybutyryl-CoA epimerase: unnamed protein product; 3-hydroxyacyl-CoA dehydrogenase / enoyl-CoA hydratase / 3-hydroxybutyryl-CoA epimerase / enoyl-CoA isomerase: fadB.
* (S)-Methylmalonate semialdehyde <=> Propanoyl-CoA. (S)-Methylmalonate semialdehyde + CoA + NAD+ <=> Propanoyl-CoA + CO2 + NADH + H+ (R00935, EC 1.2.1.27). Catalysed by malonate-semialdehyde dehydrogenase (acetylating) / methylmalonate-semialdehyde dehydrogenase: unnamed protein product.
* (S)-Methylmalonate semialdehyde <=> Methylmalonate. (S)-Methylmalonate semialdehyde + NAD+ + H2O <=> Methylmalonate + NADH + H+ (R03869, EC 1.2.1.3). Catalysed by aldehyde dehydrogenase (NAD+): unnamed protein product, aldB.
* (S)-Methylmalonate semialdehyde <=> L-3-Aminoisobutanoate. L-Alanine + (S)-Methylmalonate semialdehyde <=> Pyruvate + L-3-Aminoisobutanoate (R04187, EC 2.6.1.18). Catalysed by beta-alanine--pyruvate transaminase: unnamed protein product.
* D-Phenylalanine <=> Phenylpyruvate. D-Phenylalanine + H2O + Quinone <=> Phenylpyruvate + Ammonia + Hydroquinone (R01374, EC 1.4.5.1). Catalysed by D-amino-acid dehydrogenase: dadA (plu2561).
* Phenylacetic acid <=> Phenylacetaldehyde. Phenylacetaldehyde + NAD+ + H2O <=> Phenylacetic acid + NADH + H+ (R02536, EC 1.2.1.39). Catalysed by phenylacetaldehyde dehydrogenase: feaB (plu4285).
* L-Phenylalanine <=> Phenethylamine. L-Phenylalanine <=> Phenethylamine + CO2 (R00699, EC 4.1.1.28). Catalysed by aromatic-L-amino-acid/L-tryptophan decarboxylase: unnamed protein product.
* 4-Hydroxyphenylglyoxylate <=> L-4-Hydroxyphenylglycine. 4-Hydroxyphenylglyoxylate + L-Tyrosine <=> L-4-Hydroxyphenylglycine + 3-(4-Hydroxyphenyl)pyruvate (R06626, EC 2.6.1.103). Catalysed by (S)-3,5-dihydroxyphenylglycine transaminase: unnamed protein product (plu1105).
* 4-Hydroxyphenylacetaldehyde <=> 4-Hydroxyphenylacetate. 4-Hydroxyphenylacetaldehyde + NAD+ + H2O <=> 4-Hydroxyphenylacetate + NADH + H+ (R02695, EC 1.2.1.39). Catalysed by phenylacetaldehyde dehydrogenase: feaB.
* 4-Hydroxyphenylacetate <=> 3,4-Dihydroxyphenylacetate. 4-Hydroxyphenylacetate + Oxygen + NADH + H+ <=> 3,4-Dihydroxyphenylacetate + NAD+ + H2O (R02698, EC 1.14.14.9). Catalysed by 4-hydroxyphenylacetate 3-monooxygenase: unnamed protein product (plu0246), hpaB (plu0975), unnamed protein product (plu4027), unnamed protein product (plu4258); flavin reductase (NADH): hpaC.
* Itaconate <=> Itaconyl-CoA. ATP + Itaconate + CoA <=> ADP + Orthophosphate + Itaconyl-CoA (R02404, EC 6.2.1.5). Catalysed by succinyl-CoA synthetase alpha subunit: sucD; succinyl-CoA synthetase beta subunit: sucC.
* Glycerone phosphate <=> Methylglyoxal. Glycerone phosphate <=> Methylglyoxal + Orthophosphate (R01016, EC 4.2.3.3). Catalysed by methylglyoxal synthase: mgsA (plu1780).
* 2-Deoxy-5-keto-D-gluconic acid 6-phosphate <=> 2-Deoxy-5-keto-D-gluconic acid. 2-Deoxy-5-keto-D-gluconic acid + ATP <=> 2-Deoxy-5-keto-D-gluconic acid 6-phosphate + ADP (R05661, EC 2.7.1.92). Catalysed by 5-dehydro-2-deoxygluconokinase: unnamed protein product (plu1801).
* D-Ribulose 5-phosphate <=> D-Ribulose. ATP + D-Ribulose <=> ADP + D-Ribulose 5-phosphate (R01526, EC 2.7.1.47). Catalysed by D-ribulokinase: unnamed protein product (plu3741).
* GTP <=> GMP. GTP + H2O <=> GMP + Diphosphate (R00426, EC 3.6.1.9). Catalysed by nucleoside triphosphate diphosphatase: mazG.
* GTP <=> Guanosine 3'-diphosphate 5'-triphosphate. ATP + GTP <=> AMP + Guanosine 3'-diphosphate 5'-triphosphate (R00429, EC 2.7.6.5). Catalysed by GTP pyrophosphokinase: relA (plu0910); GTP diphosphokinase / guanosine-3',5'-bis(diphosphate) 3'-diphosphatase: spoT (plu0272).
* Guanosine 3'-diphosphate 5'-triphosphate <=> Guanosine 3',5'-bis(diphosphate). Guanosine 3'-diphosphate 5'-triphosphate + H2O <=> Guanosine 3',5'-bis(diphosphate) + Orthophosphate (R03409, EC 3.6.1.11, 3.6.1.40). Catalysed by exopolyphosphatase / guanosine-5'-triphosphate,3'-diphosphate pyrophosphatase: ppx (plu2764), gppA (plu4666).
* Guanosine 3',5'-bis(diphosphate) <=> GDP. Guanosine 3',5'-bis(diphosphate) + H2O <=> GDP + Diphosphate (R00336, EC 3.1.7.2). Catalysed by GTP diphosphokinase / guanosine-3',5'-bis(diphosphate) 3'-diphosphatase: spoT.
* GDP <=> GTP. GTP + Pyruvate <=> GDP + Phosphoenolpyruvate (R00430, EC 2.7.1.40). Catalysed by pyruvate kinase: pykA, pykF.
* GTP <=> 3',5'-Cyclic GMP. GTP <=> 3',5'-Cyclic GMP + Diphosphate (R00434, EC 4.6.1.1). Catalysed by adenylate cyclase, class 1: cyaA (plu4643).
* GMP <=> Guanosine. ATP + Guanosine <=> ADP + GMP (R01228, EC 2.7.1.73). Catalysed by inosine kinase: gsk (plu3833).
* Guanine <=> GMP. GMP + Diphosphate <=> Guanine + 5-Phospho-alpha-D-ribose 1-diphosphate (R01229, EC 2.4.2.22, 2.4.2.8). Catalysed by hypoxanthine phosphoribosyltransferase: unnamed protein product (plu0860), unnamed protein product (plu0864); xanthine phosphoribosyltransferase: gpt (plu1241).
* Xanthine <=> Xanthosine 5'-phosphate. Xanthosine 5'-phosphate + Diphosphate <=> Xanthine + 5-Phospho-alpha-D-ribose 1-diphosphate (R02142, EC 2.4.2.22, 2.4.2.8). Catalysed by hypoxanthine phosphoribosyltransferase: unnamed protein product; xanthine phosphoribosyltransferase: gpt.
* Xanthosine 5'-phosphate <=> Xanthosine. Xanthosine 5'-phosphate + H2O <=> Xanthosine + Orthophosphate (R02719, EC 3.1.3.5). Catalysed by 5'/3'-nucleotidase: surE; 5'-nucleotidase / UDP-sugar diphosphatase: ushA.
* Xanthosine <=> Xanthine. Xanthosine + Orthophosphate <=> Xanthine + alpha-D-Ribose 1-phosphate (R02297, EC 2.4.2.1). Catalysed by purine-nucleoside phosphorylase: deoD.
* dGTP <=> dGMP. dGTP + H2O <=> dGMP + Diphosphate (R01855, EC 3.6.1.-). Catalysed by XTP/dITP diphosphohydrolase: unnamed protein product (plu1177), unnamed protein product (plu2819).
* dGTP <=> Deoxyguanosine. dGTP + H2O <=> Deoxyguanosine + Triphosphate (R01856, EC 3.1.5.1). Catalysed by dGTPase: dgt (plu0907).
* Deoxyguanosine <=> dGMP. dGMP + H2O <=> Deoxyguanosine + Orthophosphate (R01968, EC 3.1.3.5, 3.1.3.89). Catalysed by 5'/3'-nucleotidase: surE; 5'-deoxynucleotidase: unnamed protein product (plu3092); 5'-nucleotidase / UDP-sugar diphosphatase: ushA.
* Deoxyguanosine <=> Guanine. Deoxyguanosine + Orthophosphate <=> Guanine + 2-Deoxy-D-ribose 1-phosphate (R01969, EC 2.4.2.1). Catalysed by purine-nucleoside phosphorylase: deoD.
* GTP <=> dGTP. GTP + Formate <=> dGTP + CO2 + H2O (R11633, EC 1.1.98.6). Catalysed by ribonucleoside-triphosphate reductase (formate): nrdD (plu4499).
* Dihydrofolate <=> Folate. Dihydrofolate + NAD+ <=> Folate + NADH + H+ (R02235, EC 1.5.1.3). Catalysed by dihydrofolate reductase: folA.
* Folate <=> Tetrahydrofolate. Tetrahydrofolate + 2 NAD+ <=> Folate + 2 NADH + 2 H+ (R00937, EC 1.5.1.3). Catalysed by dihydrofolate reductase: folA.
* Tetrahydrofolate <=> 10-Formyltetrahydrofolate. 10-Formyltetrahydrofolate + H2O <=> Formate + Tetrahydrofolate (R00944, EC 3.5.1.10). Catalysed by formyltetrahydrofolate deformylase: purU (plu2504).
* Folinic acid <=> 5,10-Methenyltetrahydrofolate. ATP + Folinic acid + H+ <=> ADP + Orthophosphate + 5,10-Methenyltetrahydrofolate (R02301, EC 6.3.3.2). Catalysed by 5-formyltetrahydrofolate cyclo-ligase: unnamed protein product (plu3604).
* Tetrahydrofolate <=> 10-Formyltetrahydrofolate. L-Methionyl-tRNA + 10-Formyltetrahydrofolate <=> Tetrahydrofolate + N-Formylmethionyl-tRNA (R03940, EC 2.1.2.9). Catalysed by methionyl-tRNA formyltransferase: unnamed protein product (plu1413), fmt (plu4696), unnamed protein product (plu4830).
* Tetrahydrofolate <=> 5,10-Methenyltetrahydrofolate. 5'-Phosphoribosylglycinamide + 5,10-Methenyltetrahydrofolate + H2O <=> 5'-Phosphoribosyl-N-formylglycinamide + Tetrahydrofolate (R04326, EC 2.1.2.2). Catalysed by phosphoribosylglycinamide formyltransferase 1: purN.
* Folate <=> Tetrahydrofolate. Tetrahydrofolate + 2 NADP+ <=> Folate + 2 NADPH + 2 H+ (R00940, EC 1.5.1.3). Catalysed by dihydrofolate reductase: folA.
* Dihydrofolate <=> Folate. Dihydrofolate + NADP+ <=> Folate + NADPH + H+ (R02236, EC 1.5.1.3). Catalysed by dihydrofolate reductase: folA.
* L-Methionine <=> Methanethiol. O-Acetyl-L-homoserine + Methanethiol <=> L-Methionine + Acetate (R00651, EC 2.5.1.49). Catalysed by O-acetylhomoserine (thiol)-lyase: unnamed protein product (plu3517).
* Thiosulfate <=> Sulfite. Thiosulfate + Cyanide ion <=> Sulfite + Thiocyanate (R01931, EC 2.8.1.1). Catalysed by thiosulfate/3-mercaptopyruvate sulfurtransferase: sseA; thiosulfate sulfurtransferase: glpE (plu0197).
* P1,P4-Bis(5'-adenosyl)tetraphosphate <=> ADP. P1,P4-Bis(5'-adenosyl)tetraphosphate + H2O <=> 2 ADP (R00125, EC 3.6.1.41). Catalysed by bis(5'-nucleosyl)-tetraphosphatase (symmetrical): apaH (plu0607).
* AMP <=> Adenine. AMP + H2O <=> Adenine + D-Ribose 5-phosphate (R00182, EC 3.2.2.4). Catalysed by pyrimidine/purine-5'-nucleotide nucleosidase: unnamed protein product (plu0661).
* Adenosine <=> Adenine. Adenosine + Orthophosphate <=> Adenine + alpha-D-Ribose 1-phosphate (R01561, EC 2.4.2.1). Catalysed by purine-nucleoside phosphorylase: deoD; purine-nucleoside/S-methyl-5'-thioadenosine phosphorylase / adenosine deaminase: unnamed protein product.
* AMP <=> Adenine. AMP + Diphosphate <=> Adenine + 5-Phospho-alpha-D-ribose 1-diphosphate (R00190, EC 2.4.2.7). Catalysed by adenine phosphoribosyltransferase: apt (plu3842).
* ATP <=> AMP. ATP + H2O <=> AMP + Diphosphate (R00087, EC 3.6.1.9). Catalysed by nucleoside triphosphate diphosphatase: mazG.
* ATP <=> 3',5'-Cyclic AMP. ATP <=> 3',5'-Cyclic AMP + Diphosphate (R00089, EC 4.6.1.1). Catalysed by adenylate cyclase, class 1: cyaA.
* 3',5'-Cyclic AMP <=> AMP. 3',5'-Cyclic AMP + H2O <=> AMP (R00191, EC 3.1.4.53). Catalysed by 3',5'-cyclic-AMP phosphodiesterase: icc (plu3952).
* dATP <=> dADP. dATP + Pyruvate <=> dADP + Phosphoenolpyruvate (R01138, EC 2.7.1.40). Catalysed by pyruvate kinase: pykA, pykF.
* dADP <=> dAMP. ATP + dAMP <=> ADP + dADP (R01547, EC 2.7.4.3). Catalysed by adenylate kinase: adk.
* dAMP <=> Deoxyadenosine. dAMP + H2O <=> Deoxyadenosine + Orthophosphate (R02088, EC 3.1.3.5, 3.1.3.89). Catalysed by 5'/3'-nucleotidase: surE; 5'-deoxynucleotidase: unnamed protein product; 5'-nucleotidase / UDP-sugar diphosphatase: ushA.
* Deoxyadenosine <=> Deoxyinosine. Deoxyadenosine + H2O <=> Deoxyinosine + Ammonia (R02556, EC 3.5.4.4). Catalysed by adenosine deaminase: add, unnamed protein product.
* Deoxyadenosine <=> Adenine. Deoxyadenosine + Orthophosphate <=> Adenine + 2-Deoxy-D-ribose 1-phosphate (R02557, EC 2.4.2.1). Catalysed by purine-nucleoside phosphorylase: deoD.
* ATP <=> dATP. ATP + Formate <=> dATP + CO2 + H2O (R11634, EC 1.1.98.6). Catalysed by ribonucleoside-triphosphate reductase (formate): nrdD.
* L-Methionine <=> L-Methionine S-oxide. L-Methionine + Thioredoxin disulfide + H2O <=> L-Methionine S-oxide + Thioredoxin (R02025, EC 1.8.4.14). Catalysed by L-methionine (R)-S-oxide reductase: unnamed protein product (plu2684).
* Cob(I)yrinate a,c diamide <=> Adenosyl cobyrinate a,c diamide. Cob(I)yrinate a,c diamide + ATP <=> Adenosyl cobyrinate a,c diamide + Triphosphate (R05220, EC 2.5.1.17). Catalysed by cob(I)alamin adenosyltransferase: btuR, unnamed protein product.
* 1-(5'-Phosphoribosyl)-5-amino-4-imidazolecarboxamide <=> 5-Amino-4-imidazolecarboxyamide. 1-(5'-Phosphoribosyl)-5-amino-4-imidazolecarboxamide + Diphosphate <=> 5-Amino-4-imidazolecarboxyamide + 5-Phospho-alpha-D-ribose 1-diphosphate (R04378, EC 2.4.2.7). Catalysed by adenine phosphoribosyltransferase: apt.
* IMP <=> Inosine. ATP + Inosine <=> ADP + IMP (R01131, EC 2.7.1.73). Catalysed by inosine kinase: gsk.
* Inosine <=> Hypoxanthine. Inosine + H2O <=> Hypoxanthine + D-Ribose (R01770, EC 3.2.2.2). Catalysed by inosine/uridine nucleosidase: iunH (plu4289).
* Hypoxanthine <=> Deoxyinosine. Deoxyinosine + Orthophosphate <=> Hypoxanthine + 2-Deoxy-D-ribose 1-phosphate (R02748, EC 2.4.2.1). Catalysed by purine-nucleoside phosphorylase: deoD.
* IMP <=> Hypoxanthine. IMP + Diphosphate <=> Hypoxanthine + 5-Phospho-alpha-D-ribose 1-diphosphate (R01132, EC 2.4.2.8). Catalysed by hypoxanthine phosphoribosyltransferase: unnamed protein product.
* Dimethylallyl diphosphate <=> tRNA containing 6-isopentenyladenosine. Dimethylallyl diphosphate + tRNA adenine <=> Diphosphate + tRNA containing 6-isopentenyladenosine (R01122, EC 2.5.1.75). Catalysed by tRNA dimethylallyltransferase: miaA (plu4582).
* 3-Methyl-2-oxobutanoic acid <=> L-Valine. L-Valine + Pyruvate <=> 3-Methyl-2-oxobutanoic acid + L-Alanine (R01215, EC 2.6.1.66). Catalysed by valine--pyruvate aminotransferase: avtA (plu0291); alanine-synthesizing transaminase: unnamed protein product.
* 3-Methyl-2-oxobutanoic acid <=> [Dihydrolipoyllysine-residue (2-methylpropanoyl)transferase] S-(2-methylpropanoyl)dihydrolipoyllysine. 3-Methyl-2-oxobutanoic acid + Enzyme N6-(lipoyl)lysine <=> [Dihydrolipoyllysine-residue (2-methylpropanoyl)transferase] S-(2-methylpropanoyl)dihydrolipoyllysine + CO2 (R01701, EC 1.2.4.4). Catalysed by 2-oxoisovalerate dehydrogenase E1 component: unnamed protein product.
* 2-Oxobutanoate <=> Propanoyl-CoA. 2-Oxobutanoate + CoA <=> Propanoyl-CoA + Formate (R06987, EC 2.3.1.54). Catalysed by formate C-acetyltransferase: pflB.
* 2-Oxobutanoate <=> 2-(alpha-Hydroxypropyl)thiamine diphosphate. 2-Oxobutanoate + Thiamin diphosphate <=> 2-(alpha-Hydroxypropyl)thiamine diphosphate + CO2 (R10996, EC 1.2.4.4). Catalysed by 2-oxoisovalerate dehydrogenase E1 component: unnamed protein product.
* 2-(alpha-Hydroxypropyl)thiamine diphosphate <=> Enzyme N6-(S-propyldihydrolipoyl)lysine. 2-(alpha-Hydroxypropyl)thiamine diphosphate + Enzyme N6-(lipoyl)lysine <=> Enzyme N6-(S-propyldihydrolipoyl)lysine + Thiamin diphosphate (R10997, EC 1.2.4.4). Catalysed by 2-oxoisovalerate dehydrogenase E1 component: unnamed protein product.
* (S)-3-Methyl-2-oxopentanoic acid <=> [Dihydrolipoyllysine-residue (2-methylpropanoyl)transferase] S-(2-methylbutanoyl)dihydrolipoyllysine. (S)-3-Methyl-2-oxopentanoic acid + Enzyme N6-(lipoyl)lysine <=> [Dihydrolipoyllysine-residue (2-methylpropanoyl)transferase] S-(2-methylbutanoyl)dihydrolipoyllysine + CO2 (R04225, EC 1.2.4.4). Catalysed by 2-oxoisovalerate dehydrogenase E1 component: unnamed protein product.
* alpha-D-Glucose <=> D-Fructose (R00878, EC 5.3.1.5). Catalysed by xylose isomerase: xylA (plu2275).
* D-Fructose 1-phosphate <=> Glycerone phosphate. D-Fructose 1-phosphate <=> Glycerone phosphate + D-Glyceraldehyde (R02568, EC 4.1.2.13). Catalysed by fructose-bisphosphate aldolase, class II: fba; fructose-bisphosphate aldolase, class I: fbaB.
* D-Fructose 1-phosphate <=> D-Fructose 1,6-bisphosphate. ATP + D-Fructose 1-phosphate <=> ADP + D-Fructose 1,6-bisphosphate (R13203, EC 2.7.1.56). Catalysed by 1-phosphofructokinase: fruK (plu2858).
* D-Mannose <=> D-Mannose 6-phosphate. Protein N(pi)-phospho-L-histidine + D-Mannose <=> Protein histidine + D-Mannose 6-phosphate (R02630, EC 2.7.1.191). Catalysed by mannose PTS system EIIAB component: manX (plu2697); mannose PTS system EIIC component: manY (plu2698); mannose PTS system EIID component: manZ (plu2699).
* D-Fructose <=> D-Fructose 1-phosphate. Protein N(pi)-phospho-L-histidine + D-Fructose <=> Protein histidine + D-Fructose 1-phosphate (R03232, EC 2.7.1.202). Catalysed by fructose PTS system EIIBC or EIIC component: fruA (plu1993).
* alpha-D-Glucose <=> beta-D-Glucose (R01602, EC 5.1.3.3). Catalysed by aldose 1-epimerase: galM.
* beta-D-Glucose <=> beta-D-Glucose 6-phosphate. ATP + beta-D-Glucose <=> ADP + beta-D-Glucose 6-phosphate (R01600, EC 2.7.1.2). Catalysed by glucokinase: glk.
* alpha-D-Glucose 6-phosphate <=> alpha-D-Glucose. Protein N(pi)-phospho-L-histidine + D-Glucose <=> Protein histidine + alpha-D-Glucose 6-phosphate (R02738, EC 2.7.1.199). Catalysed by sugar PTS system EIIA component: crr (plu1392); maltose/glucose PTS system EIICB component: unnamed protein product (plu1989).
* CTP <=> CMP. CTP + H2O <=> CMP + Diphosphate (R00515, EC 3.6.1.9, 3.6.1.-). Catalysed by nucleoside triphosphate diphosphatase: mazG; nucleoside triphosphate pyrophosphatase: unnamed protein product (plu4068).
* CMP <=> Cytosine. CMP + H2O <=> Cytosine + D-Ribose 5-phosphate (R00510, EC 3.2.2.10). Catalysed by pyrimidine/purine-5'-nucleotide nucleosidase: unnamed protein product.
* CMP <=> Cytidine. CMP + H2O <=> Cytidine + Orthophosphate (R00511, EC 3.1.3.5). Catalysed by 5'/3'-nucleotidase: surE; 5'-nucleotidase / UDP-sugar diphosphatase: ushA.
* Cytidine <=> Uridine. Cytidine + H2O <=> Uridine + Ammonia (R01878, EC 3.5.4.5). Catalysed by cytidine deaminase: cdd (plu1547).
* Uridine <=> Uracil. Uridine + H2O <=> Uracil + D-Ribose (R01080, EC 3.2.2.3). Catalysed by inosine/uridine nucleosidase: iunH.
* Uracil <=> Pseudouridine 5'-phosphate. Uracil + D-Ribose 5-phosphate <=> Pseudouridine 5'-phosphate + H2O (R01055, EC 4.2.1.70). Catalysed by pseudouridylate synthase: unnamed protein product (plu2187), unnamed protein product (plu4351).
* CMP <=> Cytidine. ATP + Cytidine <=> ADP + CMP (R00513, EC 2.7.1.48). Catalysed by uridine kinase: udk (plu1556).
* CMP <=> Cytidine. UTP + Cytidine <=> UDP + CMP (R00516). Catalysed by uridine kinase: udk.
* CMP <=> Cytidine. GTP + Cytidine <=> GDP + CMP (R00517, EC 2.7.1.48). Catalysed by uridine kinase: udk.
* CMP <=> Cytidine. dATP + Cytidine <=> dADP + CMP (R01548). Catalysed by uridine kinase: udk.
* CMP <=> Cytidine. dGTP + Cytidine <=> dGDP + CMP (R02091). Catalysed by uridine kinase: udk.
* CMP <=> Cytidine. dCTP + Cytidine <=> dCDP + CMP (R02371). Catalysed by uridine kinase: udk.
* CMP <=> Cytidine. dUTP + Cytidine <=> dUDP + CMP (R02372). Catalysed by uridine kinase: udk.
* CDP <=> CMP. ATP + CMP <=> ADP + CDP (R00512, EC 2.7.4.25). Catalysed by CMP/dCMP kinase: mssA (plu1621).
* dCTP <=> dUTP. dCTP + H2O <=> dUTP + Ammonia (R02325, EC 3.5.4.13). Catalysed by dCTP deaminase: dcd (plu1557).
* dUDP <=> dUMP. ATP + dUMP <=> ADP + dUDP (R02098, EC 2.7.4.9). Catalysed by dTMP kinase: unnamed protein product, tmk.
* dUTP <=> UTP. UTP + Formate <=> dUTP + CO2 + H2O (R11635, EC 1.1.98.6). Catalysed by ribonucleoside-triphosphate reductase (formate): nrdD.
* CTP <=> dCTP. CTP + Formate <=> dCTP + CO2 + H2O (R11636, EC 1.1.98.6). Catalysed by ribonucleoside-triphosphate reductase (formate): nrdD.
* D-Serine <=> Pyruvate. D-Serine <=> Pyruvate + Ammonia (R00221, EC 4.3.1.18). Catalysed by D-serine dehydratase: dsdA (plu1970).
* L-Serine <=> Dehydroalanine. L-Serine <=> Dehydroalanine + H2O (R00590, EC 4.3.1.17). Catalysed by L-serine dehydratase: sdaA.
* L-Serine <=> L-Cysteine. L-Serine + Hydrogen sulfide <=> L-Cysteine + H2O (R00891, EC 4.2.1.22). Catalysed by cystathionine beta-synthase: unnamed protein product.
* L-Serine <=> 5,10-Methylenetetrahydromethanopterin. L-Serine + 5,6,7,8-Tetrahydromethanopterin <=> 5,10-Methylenetetrahydromethanopterin + Glycine + H2O (R09099, EC 2.1.2.1). Catalysed by glycine hydroxymethyltransferase: glyA.
* Chitin <=> N-Acetyl-D-glucosamine. Chitin + H2O <=> N-Acetyl-D-glucosamine + Chitin (R01206, EC 3.2.1.14). Catalysed by chitinase: unnamed protein product (plu2458), unnamed protein product (plu2461).
* Chitin <=> Chitobiose. Chitin + H2O <=> Chitobiose + Chitin (R02334, EC 3.2.1.14). Catalysed by chitinase: unnamed protein product.
* Chitobiose <=> N-Acetyl-D-glucosamine. Chitobiose + H2O <=> 2 N-Acetyl-D-glucosamine (R00022, EC 3.2.1.52). Catalysed by beta-N-acetylhexosaminidase: nagZ (plu2822); hexosaminidase: chb.
* Uroporphyrinogen I <=> Coproporphyrinogen I. Uroporphyrinogen I <=> Coproporphyrinogen I + 4 CO2 (R04972, EC 4.1.1.37). Catalysed by uroporphyrinogen decarboxylase: hemE.
* Heme <=> Heme O. Heme + H2O + trans,trans-Farnesyl diphosphate <=> Heme O + Diphosphate (R07411, EC 2.5.1.141). Catalysed by heme o synthase: cyoE (plu3879).
* Hydroxyproline <=> L-1-Pyrroline-3-hydroxy-5-carboxylate. Hydroxyproline + NAD+ <=> L-1-Pyrroline-3-hydroxy-5-carboxylate + NADH + H+ (R03291, EC 1.5.1.2). Catalysed by pyrroline-5-carboxylate reductase: proC.
* Hydroxyproline <=> L-1-Pyrroline-3-hydroxy-5-carboxylate. Hydroxyproline + NADP+ <=> L-1-Pyrroline-3-hydroxy-5-carboxylate + NADPH + H+ (R03293, EC 1.5.1.2). Catalysed by pyrroline-5-carboxylate reductase: proC.
* L-Proline <=> (S)-1-Pyrroline-5-carboxylate. L-Proline + FAD <=> (S)-1-Pyrroline-5-carboxylate + FADH2 (R10507, EC 1.5.-.-). Catalysed by carbapenem biosynthesis protein, putative proline dehydrogenase: cpmD (plu0185); carbapenem biosynthesis protein CpmE: cpmE (plu0186).
* alpha-D-Ribose 1-phosphate <=> D-Ribose 5-phosphate (R01057, EC 5.4.2.2, 5.4.2.7). Catalysed by phosphoglucomutase: pgm; phosphopentomutase: deoB (plu0521).
* UMP <=> UTP. UTP + H2O <=> UMP + Diphosphate (R00662, EC 3.6.1.9, 3.6.1.-). Catalysed by nucleoside triphosphate diphosphatase: mazG; nucleoside triphosphate pyrophosphatase: unnamed protein product.
* UMP <=> Uridine. UMP + H2O <=> Uridine + Orthophosphate (R00963, EC 3.1.3.5). Catalysed by 5'/3'-nucleotidase: surE; 5'-nucleotidase / UDP-sugar diphosphatase: ushA.
* UMP <=> Uracil. UMP + Diphosphate <=> Uracil + 5-Phospho-alpha-D-ribose 1-diphosphate (R00966, EC 2.4.2.9). Catalysed by uracil phosphoribosyltransferase: unnamed protein product (plu2180), upp (plu2759).
* UMP <=> Uridine. UTP + Uridine <=> UDP + UMP (R00967). Catalysed by uridine kinase: udk.
* UMP <=> Uridine. GTP + Uridine <=> GDP + UMP (R00968, EC 2.7.1.48). Catalysed by uridine kinase: udk.
* UMP <=> Uridine. ITP + Uridine <=> IDP + UMP (R00970). Catalysed by uridine kinase: udk.
* UMP <=> Uridine. dGTP + Uridine <=> dGDP + UMP (R01880). Catalysed by uridine kinase: udk.
* UMP <=> Uridine. dTTP + Uridine <=> dTDP + UMP (R02097). Catalysed by uridine kinase: udk.
* UMP <=> Uridine. dCTP + Uridine <=> dCDP + UMP (R02327). Catalysed by uridine kinase: udk.
* UMP <=> Uridine. dUTP + Uridine <=> dUDP + UMP (R02332). Catalysed by uridine kinase: udk.
* UMP <=> Uracil. UMP + H2O <=> Uracil + D-Ribose 5-phosphate (R12955, EC 3.2.2.10). Catalysed by pyrimidine/purine-5'-nucleotide nucleosidase: unnamed protein product.
* Riboflavin <=> FMN. FMN + H2O <=> Riboflavin + Orthophosphate (R00548, EC 3.1.3.102). Catalysed by FMN hydrolase / 5-amino-6-(5-phospho-D-ribitylamino)uracil phosphatase: unnamed protein product.
